Pathway: Homologous recombination - Streptomyces noursei ATCC 11455
KEGG pathway snr03440
Organism: Streptomyces noursei ATCC 11455 (Prokaryotes > Bacteria > Actinomycetota > Streptomyces)
Genes are placed on KEGG's reference pathway by orthology. The organism may not use every step.
Class: Genetic Information Processing > Replication and repair

[Genes]
- SNOUR_00050: single-strand binding protein [K03111]
- SNOUR_20925: single-strand binding protein [K03111]
- ssb1 (SNOUR_21085): Single-stranded DNA-binding protein 1 [K03111]
- SNOUR_26960: single-strand DNA-binding protein [K03111]
- SNOUR_43900: single-strand binding protein [K03111]
- recF (SNOUR_21245): DNA replication and repair protein RecF [K03629]
- recO (SNOUR_27705): DNA replication and repair protein RecO [K03584]
- recR (SNOUR_19795): DNA replication and repair protein RecR [K06187]
- recA (SNOUR_12915): RecA recombinase [K03553]
- polA (SNOUR_30390): DNA polymerase I [K02335; EC 2.7.7.7]
- ruvA (SNOUR_32860): Holliday junction DNA helicase subunit RuvA [K03550]
- ruvB (SNOUR_32865): Holliday junction DNA helicase subunit RuvB [K03551; EC 5.6.2.4]
- ruvC (SNOUR_32855): Holliday junction endonuclease RuvC [K01159; EC 3.1.21.10]
- SNOUR_13770: ATP-dependent DNA helicase RecG [K03655; EC 5.6.2.4]
- SNOUR_26620: RecD/TraA family helicase [K03581; EC 3.1.11.5]
- SNOUR_00520: DNA polymerase III subunit alpha [K02337; EC 2.7.7.7]
- SNOUR_03155: DNA polymerase III subunit alpha [K02337; EC 2.7.7.7]
- SNOUR_30045: DNA polymerase III subunit alpha [K02337; EC 2.7.7.7]
- SNOUR_43430: DNA polymerase III subunit alpha [K02337; EC 2.7.7.7]
- dnaN (SNOUR_21235): DNA polymerase III subunit beta [K02338; EC 2.7.7.7]
- SNOUR_19805: DNA polymerase III subunits gamma and tau [K02343; EC 2.7.7.7]
- holB2 (SNOUR_27490): DNA polymerase III, delta subunit [K02340; EC 2.7.7.7]
- SNOUR_19450: DNA polymerase III subunit delta' [K02341; EC 2.7.7.7]
- SNOUR_11695: DNA polymerase III subunit epsilon [K02342; EC 2.7.7.7]
- SNOUR_31070: DNA polymerase III subunit epsilon [K02342; EC 2.7.7.7]
- SNOUR_32775: DNA polymerase III subunit epsilon [K02342; EC 2.7.7.7]
- SNOUR_33090: replication restart DNA helicase PriA [K04066; EC 5.6.2.4]
